A KEGG organism pathway
Organism: Streptomyces lunaelactis (Prokaryotes > Bacteria > Actinomycetota > Streptomyces)
Projected from a reference pathway through KEGG orthologs, so not all of it need apply to this organism.

Reaction sequence 1
1. Nitrate => Nitrite. Nitrite + Acceptor + H2O <=> Nitrate + Reduced acceptor (R00798, EC 1.7.99.-). Catalysed by assimilatory nitrate reductase electron transfer subunit: SLUN_12610; nitrate reductase / nitrite oxidoreductase, alpha subunit: SLUN_03435; nitrate reductase / nitrite oxidoreductase, beta subunit: narH (SLUN_03440); assimilatory nitrate reductase catalytic subunit: SLUN_12580; nitrate reductase gamma subunit: narI (SLUN_03450). Alternatively: Nitrate + Hydroquinone <=> Nitrite + Quinone + H2O (R09497, EC 1.7.5.1). Catalysed by nitrate reductase / nitrite oxidoreductase, alpha subunit: SLUN_03435; nitrate reductase / nitrite oxidoreductase, beta subunit: narH; nitrate reductase gamma subunit: narI.
2. Nitrite => Ammonia. Ammonia + 3 NAD+ + 2 H2O <=> Nitrite + 3 NADH + 3 H+ (R00787, EC 1.7.1.15). Catalysed by nitrite reductase (NADH) large subunit: SLUN_12615; nitrite reductase (NADH) small subunit: nirD (SLUN_12620).

The pathway described above: Nitrogen cycle - Streptomyces lunaelactis
KEGG pathway slk01310
Class: Pathway map

Modules complete in this genome
* Dissimilatory nitrate reduction, nitrate => ammonia (M00530)
